Lysine degradation in Eubacterium sulci ATCC 35585
Subsystem of KBase model GCF_001189495.1, a genome-scale metabolic model of Eubacterium sulci ATCC 35585. It holds 6 reactions and 7 genes.
The model file names no subsystems; reactions are grouped by the subsystem or pathway that their identifiers have in BiGG, VMH, KEGG or MetaCyc, so a group may be only a fragment of its pathway.

1. L-lysine carboxy-lyase (cadaverine-forming) (rxn00322_c0), EC 4.1.1.18
   L-Lysine + H+ → CO2 + Cadaverine  (cytosol)
   Genes: ADJ67_RS07860
   KEGG R00462

2. 6-Amino-2-oxohexanoate cyclation (rxn02916_c0)
   2-Oxo-6-aminocaproate → H2O + H+ + delta1-Piperideine-2-carboxylate  (cytosol)
   KEGG R04175

3. L-Lysine 2,3-aminomutase (rxn00321_c0), EC 5.4.3.2
   L-Lysine ⇌ L-beta-Lysine  (cytosol)
   Genes: ADJ67_RS02630
   KEGG R00461

4. (3S)-3,6-Diaminohexanoate 5,6-aminomutase (rxn02344_c0), EC 5.4.3.3
   L-beta-Lysine ⇌ (3S,5S)-3,5-Diaminocaproate  (cytosol)
   Genes: ADJ67_RS02650 or ADJ67_RS02645
   KEGG R03275

5. Butanoyl-CoA:(acceptor) 2,3-oxidoreductase (rxn00868_c0), EC 1.3.1.44, 1.3.8.1
   NADH + H+ + Crotonyl-CoA → NAD + Butyryl-CoA  (cytosol)
   Genes: ADJ67_RS05570
   KEGG R01171

6. Butanoyl-CoA:acetoacetate CoA-transferase (rxn00994_c0), EC 2.8.3.9
   Butyryl-CoA + Acetoacetate ⇌ Butyrate + Acetoacetyl-CoA  (cytosol)
   Genes: ADJ67_RS02665 or ADJ67_RS02670
   KEGG R01365

Genes: ADJ67_RS07860, ADJ67_RS02630, ADJ67_RS02665, ADJ67_RS02670, ADJ67_RS05570, ADJ67_RS02650, ADJ67_RS02645